# Cardiolipin Biosynthesis CL(18:4(6Z,9Z,12Z,15Z)/20:5(5Z,8Z,11Z,14Z,17Z)/18:1(9Z)/22:6(4Z,7Z,10Z,13Z,16Z,19Z)) (SMP0220313, PW222006)

Organism: Homo sapiens
Category: Metabolite Pathway / Metabolic

## Description
Cardiolipin (CL) is an important component of the inner mitochondrial membrane where it constitutes about 20% of the total lipid composition. It is essential for the optimal function of numerous enzymes that are involved in mitochondrial energy metabolism (Wikipedia). Cardiolipin biosynthesis occurs mainly in the mitochondria, but there also exists an alternative synthesis route for CDP-diacylglycerol that takes place in the endoplasmic reticulum. This second route may supplement this pathway. All membrane-localized enzymes are coloured dark green in the image. First, dihydroxyacetone phosphate (or glycerone phosphate) from glycolysis is used by the cytosolic enzyme glycerol-3-phosphate dehydrogenase [NAD(+)] to synthesize sn-glycerol 3-phosphate. Second, the mitochondrial outer membrane enzyme glycerol-3-phosphate acyltransferase esterifies an acyl-group to the sn-1 position of sn-glycerol 3-phosphate to form 1-acyl-sn-glycerol 3-phosphate (lysophosphatidic acid or LPA). Third, the enzyme 1-acyl-sn-glycerol-3-phosphate acyltransferase converts LPA into phosphatidic acid (PA or 1,2-diacyl-sn-glycerol 3-phosphate) by esterifying an acyl-group to the sn-2 position of the glycerol backbone. PA is then transferred to the inner mitochondrial membrane to continue cardiolipin synthesis. Fourth, magnesium-dependent phosphatidate cytidylyltransferase catalyzes the conversion of PA into CDP-diacylglycerol. Fifth, CDP-diacylglycerol--glycerol-3-phosphate 3-phosphatidyltransferase synthesizes phosphatidylglycerophosphate (PGP). Sixth, phosphatidylglycerophosphatase and protein-tyrosine phosphatase dephosphorylates PGP to form phosphatidylglycerol (PG). Last, cardiolipin synthase catalyzes the synthesis of cardiolipin by transferring a phosphatidyl group from a second CDP-diacylglycerol to PG. It requires a divalent metal cation cofactor.

## Reactions among these elements
1. Dihydroxyacetone phosphate + NADH => Glycerol 3-phosphate + NAD; enzyme: Glycerol-3-phosphate dehydrogenase [NAD(+)], cytoplasmic (GPD1)
2. Stearidonoyl-CoA + Glycerol 3-phosphate => Coenzyme A + LysoPA(18:4(6Z,9Z,12Z,15Z)/0:0); enzyme: Glycerol-3-phosphate acyltransferase (GPAM)
3. LysoPA(18:4(6Z,9Z,12Z,15Z)/0:0) + Eicosapentaenoyl-CoA => Coenzyme A + PA(18:4(6Z,9Z,12Z,15Z)/20:5(5Z,8Z,11Z,14Z,17Z)); enzyme: 1-Acyl-sn-glycerol-3-phosphate acyltransferase epsilon

## Proteins
Glycerol-3-phosphate dehydrogenase [NAD(+)], cytoplasmic (GPD1, P21695); 1-Acyl-sn-glycerol-3-phosphate acyltransferase epsilon (AGPAT5, Q9NUQ2); Phosphatidate cytidylyltransferase 2 (CDS2, O95674); CDP-diacylglycerol--glycerol-3-phosphate 3-phosphatidyltransferase, mitochondrial (PGS1, Q32NB8); Phosphatidylglycerophosphatase and protein-tyrosine phosphatase 1 (PTPMT1, Q8WUK0); Cardiolipin synthase (CRLS1, Q9UJA2); Glycerol-3-phosphate acyltransferase

## Genes in the diagram
GPAM

## Metabolites
CDP-DG(18:1(9Z)/22:6(4Z,7Z,10Z,13Z,16Z,19Z)); Coenzyme A; Cytidine monophosphate; Cytidine triphosphate; Dihydroxyacetone phosphate; Eicosapentaenoyl-CoA; Glycerol 3-phosphate; Hydrogen Ion; LysoPA(18:4(6Z,9Z,12Z,15Z)/0:0); NAD; NADH; PA(18:4(6Z,9Z,12Z,15Z)/20:5(5Z,8Z,11Z,14Z,17Z)); PG(16:0/16:0); Phosphate; Pyrophosphate; Stearidonoyl-CoA; Water

## References
PMID 16678169, PMID 21173190, PMID 22409430, PMID 16460752, PMID 24549054, PMID 7772607, PMID 14702039, PMID 17974005